A KEGG organism pathway
Organism: Streptococcus suis 98HAH33 (serotype 2) (Prokaryotes > Bacteria > Bacilli > Streptococcus)
Derived from the reference map by orthology, which does not show that the pathway is active here.
Only part of this genome's gene assignments is listed here.

## Reactions
- 2-Hydroxymuconate <=> gamma-Oxalocrotonate (R03966, EC 5.3.2.6). Catalysed by 4-oxalocrotonate tautomerase: SSU98_0842.
- Acetaldehyde => Acetyl-CoA. Acetaldehyde + CoA + NAD+ <=> Acetyl-CoA + NADH + H+ (R00228, EC 1.2.1.10). Catalysed by acetaldehyde dehydrogenase / alcohol dehydrogenase: SSU98_0275.
- 2-Hydroxy-5-methyl-cis,cis-muconate <=> 2-Oxo-5-methyl-cis-muconate (R05389, EC 5.3.2.6). Catalysed by 4-oxalocrotonate tautomerase: SSU98_0842.
- 1-Hydroxymethylnaphthalene => 1-Naphthaldehyde. 1-Hydroxymethylnaphthalene + NAD+ <=> 1-Naphthaldehyde + NADH + H+ (R06917, EC 1.1.1.1). Catalysed by acetaldehyde dehydrogenase / alcohol dehydrogenase: SSU98_0275; alcohol dehydrogenase, propanol-preferring: SSU98_0274.
- (2-Naphthyl)methanol => 2-Naphthaldehyde. (2-Naphthyl)methanol + NAD+ <=> 2-Naphthaldehyde + NADH + H+ (R06927, EC 1.1.1.1). Catalysed by acetaldehyde dehydrogenase / alcohol dehydrogenase: SSU98_0275; alcohol dehydrogenase, propanol-preferring: SSU98_0274.

Name of this pathway: Degradation of aromatic compounds - Streptococcus suis 98HAH33 (serotype 2)
KEGG pathway ssv01220
Class: Pathway map
